Cardiolipin Biosynthesis CL(13:0/i-18:0/21:0/25:0) (SMP0198458)

Organism: Homo sapiens
Category: Metabolite Pathway / Metabolic

Summary:
Cardiolipin (CL) is an important component of the inner mitochondrial membrane where it constitutes about 20% of the total lipid composition. It is essential for the optimal function of numerous enzymes that are involved in mitochondrial energy metabolism (Wikipedia). Cardiolipin biosynthesis occurs mainly in the mitochondria, but there also exists an alternative synthesis route for CDP-diacylglycerol that takes place in the endoplasmic reticulum. This second route may supplement this pathway. All membrane-localized enzymes are coloured dark green in the image. First, dihydroxyacetone phosphate (or glycerone phosphate) from glycolysis is used by the cytosolic enzyme glycerol-3-phosphate dehydrogenase [NAD(+)] to synthesize sn-glycerol 3-phosphate. Second, the mitochondrial outer membrane enzyme glycerol-3-phosphate acyltransferase esterifies an acyl-group to the sn-1 position of sn-glycerol 3-phosphate to form 1-acyl-sn-glycerol 3-phosphate (lysophosphatidic acid or LPA). Third, the enzyme 1-acyl-sn-glycerol-3-phosphate acyltransferase converts LPA into phosphatidic acid (PA or 1,2-diacyl-sn-glycerol 3-phosphate) by esterifying an acyl-group to the sn-2 position of the glycerol backbone. PA is then transferred to the inner mitochondrial membrane to continue cardiolipin synthesis. Fourth, magnesium-dependent phosphatidate cytidylyltransferase catalyzes the conversion of PA into CDP-diacylglycerol. Fifth, CDP-diacylglycerol--glycerol-3-phosphate 3-phosphatidyltransferase synthesizes phosphatidylglycerophosphate (PGP). Sixth, phosphatidylglycerophosphatase and protein-tyrosine phosphatase dephosphorylates PGP to form phosphatidylglycerol (PG). Last, cardiolipin synthase catalyzes the synthesis of cardiolipin by transferring a phosphatidyl group from a second CDP-diacylglycerol to PG. It requires a divalent metal cation cofactor.

References:
PMID 16678169, PMID 21173190, PMID 22409430, PMID 18238778, PMID 24549054, PMID 7772607, PMID 14702039, PMID 17974005